Collinsella_aerofaciens_MODEL (pavan-kumar-s/community_modelling): Transport, Mitochondrial
Organism: Collinsella aerofaciens
9 reactions and 1 gene.
The model file names no subsystems; reactions are grouped by the subsystem or pathway that their identifiers have in BiGG, VMH, KEGG or MetaCyc, so a group may be only a fragment of its pathway.

- Phosphate [cytosol] + H+ [cytosol] -> Phosphate [extracellular space] + H+ [extracellular space]. Inorganic phosphate transporter (EC 2.A.20.-.-), encoded by Collinsella_aerofaciens.CDS.1046. MetaNetX MNXR102872.
- CO2 [extracellular space] <-> CO2 [cytosol]. CO2 transporter via diffusion, no gene assigned. MetaNetX MNXR96810.
- H+ [extracellular space] + Glycine [extracellular space] <-> H+ [cytosol] + Glycine [cytosol]. glycine transport in/out via proton symport (EC 2.A.3.1.-), no gene assigned. MetaNetX MNXR100368.
- H+ [extracellular space] + L-Arginine [extracellular space] <-> H+ [cytosol] + L-Arginine [cytosol]. ARGt2, no gene assigned. MetaNetX MNXR95953.
- H+ [extracellular space] + L-Phenylalanine [extracellular space] <-> L-Phenylalanine [cytosol] + H+ [cytosol]. PHEt6 (EC 2.A.3.1.-), no gene assigned. MetaNetX MNXR102635.
- H+ [extracellular space] + L-Aspartate [extracellular space] <-> L-Aspartate [cytosol] + H+ [cytosol]. Aspartate-H+ symport, no gene assigned. MetaNetX MNXR96106.
- H+ [extracellular space] + L-Serine [extracellular space] <-> H+ [cytosol] + L-Serine [cytosol]. SERt2 (EC 2.A.42.-.-), no gene assigned. MetaNetX MNXR104352.
- H+ [extracellular space] + L-Methionine [extracellular space] <-> L-Methionine [cytosol] + H+ [cytosol]. L-methionine reversible transport via proton symport, no gene assigned. MetaNetX MNXR101490.
- L-Valine [extracellular space] + H+ [extracellular space] <-> L-Valine [cytosol] + H+ [cytosol]. L-valine transport in via proton symport, no gene assigned. MetaNetX MNXR105188.